# Citrate cycle (TCA cycle) - Candidatus Liberibacter asiaticus Ishi-1
KEGG pathway lat00020
Organism: Candidatus Liberibacter asiaticus Ishi-1 (Prokaryotes > Bacteria > Alphaproteobacteria > Liberibacter)
Derived from the reference map by orthology, which does not show that the pathway is active here.
Class: Metabolism > Carbohydrate metabolism

The citrate cycle (TCA cycle, Krebs cycle) is an important aerobic pathway for the final steps of the oxidation of carbohydrates and fatty acids. The cycle starts with acetyl-CoA, the activated form of acetate, derived from glycolysis and pyruvate oxidation for carbohydrates and from beta oxidation of fatty acids. The two-carbon acetyl group in acetyl-CoA is transferred to the four-carbon compound of oxaloacetate to form the six-carbon compound of citrate. In a series of reactions two carbons in citrate are oxidized to CO2 and the reaction pathway supplies NADH for use in the oxidative phosphorylation and other metabolic processes. The pathway also supplies important precursor metabolites including 2-oxoglutarate. At the end of the cycle the remaining four-carbon part is transformed back to oxaloacetate. According to the genome sequence data, many organisms seem to lack genes for the full cycle, but contain genes for specific segments.

## Citrate cycle (TCA cycle, Krebs cycle) (module M00009, complete in this genome)
1) Acetyl-CoA + Oxaloacetate <=> Citrate. Citrate + CoA <=> Acetyl-CoA + H2O + Oxaloacetate (R00351, EC 2.3.3.1). Catalysed by citrate synthase: gltA (CGUJ_01200).
2) Citrate <=> Isocitrate. Citrate <=> cis-Aconitate + H2O (R01325, EC 4.2.1.3). Catalysed by aconitate hydratase: acnA (CGUJ_01680). Then: Isocitrate <=> cis-Aconitate + H2O (R01900, EC 4.2.1.3). Catalysed by aconitate hydratase: acnA. Alternatively: Citrate <=> Isocitrate (R01324, EC 4.2.1.3). Catalysed by aconitate hydratase: acnA.
3) Isocitrate => 2-Oxoglutarate. Isocitrate + NADP+ <=> Oxalosuccinate + NADPH + H+ (R01899, EC 1.1.1.42). Catalysed by isocitrate dehydrogenase: CGUJ_04005. Then: Oxalosuccinate <=> 2-Oxoglutarate + CO2 (R00268, EC 1.1.1.42). Catalysed by isocitrate dehydrogenase: CGUJ_04005. Alternatively: Isocitrate + NADP+ <=> 2-Oxoglutarate + CO2 + NADPH + H+ (R00267, EC 1.1.1.42). Catalysed by isocitrate dehydrogenase: CGUJ_04005.
4) 2-Oxoglutarate + Enzyme N6-(lipoyl)lysine => [Dihydrolipoyllysine-residue succinyltransferase] S-succinyldihydrolipoyllysine. 2-Oxoglutarate + Thiamin diphosphate <=> 3-Carboxy-1-hydroxypropyl-ThPP + CO2 (R00621, EC 1.2.4.2). Catalysed by 2-oxoglutarate dehydrogenase E1 component: kgd (CGUJ_04765). Then: 3-Carboxy-1-hydroxypropyl-ThPP + Enzyme N6-(lipoyl)lysine <=> [Dihydrolipoyllysine-residue succinyltransferase] S-succinyldihydrolipoyllysine + Thiamin diphosphate (R03316, EC 1.2.4.2). Catalysed by 2-oxoglutarate dehydrogenase E1 component: kgd. Alternatively: 2-Oxoglutarate + Enzyme N6-(lipoyl)lysine <=> [Dihydrolipoyllysine-residue succinyltransferase] S-succinyldihydrolipoyllysine + CO2 (R01700, EC 1.2.4.2). Catalysed by 2-oxoglutarate dehydrogenase E1 component: kgd.
5) [Dihydrolipoyllysine-residue succinyltransferase] S-succinyldihydrolipoyllysine <=> Succinyl-CoA + Enzyme N6-(dihydrolipoyl)lysine. Succinyl-CoA + Enzyme N6-(dihydrolipoyl)lysine <=> CoA + [Dihydrolipoyllysine-residue succinyltransferase] S-succinyldihydrolipoyllysine (R02570, EC 2.3.1.61). Catalysed by 2-oxoglutarate dehydrogenase E2 component (dihydrolipoamide succinyltransferase): sucB (CGUJ_04770).
6) Enzyme N6-(dihydrolipoyl)lysine <=> Enzyme N6-(lipoyl)lysine. Enzyme N6-(dihydrolipoyl)lysine + NAD+ <=> Enzyme N6-(lipoyl)lysine + NADH + H+ (R07618, EC 1.8.1.4). Catalysed by dihydrolipoyl dehydrogenase: lpdA (CGUJ_04775), lpdA (CGUJ_02810).
7) Succinyl-CoA <=> Succinate. ATP + Succinate + CoA <=> ADP + Orthophosphate + Succinyl-CoA (R00405, EC 6.2.1.5). Catalysed by succinyl-CoA synthetase alpha subunit: sucD (CGUJ_04760); succinyl-CoA synthetase beta subunit: sucC (CGUJ_04755).
8) Succinate <=> Fumarate. Quinone + Succinate <=> Hydroquinone + Fumarate (R02164, EC 1.3.5.1). Catalysed by succinate dehydrogenase flavoprotein subunit: sdhA (CGUJ_04725); succinate dehydrogenase iron-sulfur subunit: sdhB (CGUJ_04730); succinate dehydrogenase cytochrome b subunit: sdhC (CGUJ_04715); succinate dehydrogenase membrane anchor subunit: sdhD (CGUJ_04720).
9) Fumarate <=> (S)-Malate. (S)-Malate <=> Fumarate + H2O (R01082, EC 4.2.1.2). Catalysed by fumarate hydratase, class II: CGUJ_00375.
10) (S)-Malate <=> Oxaloacetate. (S)-Malate + NAD+ <=> Oxaloacetate + NADH + H+ (R00342, EC 1.1.1.37). Catalysed by malate dehydrogenase: mdh (CGUJ_04750).

## Pyruvate oxidation, pyruvate => acetyl-CoA (module M00307, complete in this genome)
1) Pyruvate + Thiamin diphosphate => 2-(alpha-Hydroxyethyl)thiamine diphosphate. Pyruvate + Thiamin diphosphate <=> 2-(alpha-Hydroxyethyl)thiamine diphosphate + CO2 (R00014, EC 1.2.4.1). Catalysed by pyruvate dehydrogenase E1 component subunit alpha: CGUJ_02795; pyruvate dehydrogenase E1 component subunit beta: CGUJ_02800.
2) 2-(alpha-Hydroxyethyl)thiamine diphosphate + Enzyme N6-(lipoyl)lysine <=> [Dihydrolipoyllysine-residue acetyltransferase] S-acetyldihydrolipoyllysine + Thiamin diphosphate (R03270, EC 1.2.4.1). Catalysed by pyruvate dehydrogenase E1 component subunit alpha: CGUJ_02795; pyruvate dehydrogenase E1 component subunit beta: CGUJ_02800.
3) [Dihydrolipoyllysine-residue acetyltransferase] S-acetyldihydrolipoyllysine <=> Acetyl-CoA + Enzyme N6-(dihydrolipoyl)lysine. Acetyl-CoA + Enzyme N6-(dihydrolipoyl)lysine <=> CoA + [Dihydrolipoyllysine-residue acetyltransferase] S-acetyldihydrolipoyllysine (R02569, EC 2.3.1.12). Catalysed by pyruvate dehydrogenase E2 component (dihydrolipoyllysine-residue acetyltransferase): CGUJ_02805.
Alternative to steps 1-3: Pyruvate => Acetyl-CoA. Pyruvate + CoA + NAD+ <=> Acetyl-CoA + CO2 + NADH + H+ (R00209, EC 1.2.1.104). Catalysed by pyruvate dehydrogenase E1 component subunit alpha: CGUJ_02795; pyruvate dehydrogenase E1 component subunit beta: CGUJ_02800; dihydrolipoyl dehydrogenase: lpdA; pyruvate dehydrogenase E2 component (dihydrolipoyllysine-residue acetyltransferase): CGUJ_02805.
4) Enzyme N6-(dihydrolipoyl)lysine <=> Enzyme N6-(lipoyl)lysine. Reaction R07618 (lpdA), as in step 6 of module M00009.

## Further reactions
Oxaloacetate => Phosphoenolpyruvate. ATP + Oxaloacetate <=> ADP + Phosphoenolpyruvate + CO2 (R00341, EC 4.1.1.49). Catalysed by phosphoenolpyruvate carboxykinase (ATP): pckA (CGUJ_03595).

## Compounds on the reference map, across all species
Pyruvate; Acetyl-CoA; 2-Oxoglutarate; Oxaloacetate; Succinate; Thiamin diphosphate; Phosphoenolpyruvate; Succinyl-CoA; Fumarate; (S)-Malate; Citrate; Isocitrate; cis-Aconitate; 2-(alpha-Hydroxyethyl)thiamine diphosphate; Oxalosuccinate; 3-Carboxy-1-hydroxypropyl-ThPP; Enzyme N6-(lipoyl)lysine; Enzyme N6-(dihydrolipoyl)lysine; [Dihydrolipoyllysine-residue succinyltransferase] S-succinyldihydrolipoyllysine; [Dihydrolipoyllysine-residue acetyltransferase] S-acetyldihydrolipoyllysine

## Modules complete in this genome
Citrate cycle, first carbon oxidation, oxaloacetate => 2-oxoglutarate (M00010)
Citrate cycle, second carbon oxidation, 2-oxoglutarate => oxaloacetate (M00011)
Citrate cycle (TCA cycle, Krebs cycle) (M00009)
Pyruvate oxidation, pyruvate => acetyl-CoA (M00307)

## Related pathways
Glycolysis / Gluconeogenesis; Fatty acid biosynthesis; Oxidative phosphorylation; Arginine biosynthesis; Alanine, aspartate and glutamate metabolism; Valine, leucine and isoleucine degradation; D-Amino acid metabolism; Glyoxylate and dicarboxylate metabolism
